One subsystem of Lactobacillus parafarraginis DSM 18390 = JCM 14109 (Tjmoutinho/Lactobacillus), a genome-scale metabolic model of Lentilactobacillus parafarraginis DSM 18390 = JCM 14109: 3 reactions and 8 genes.
The model file names no subsystems; reactions are grouped by the subsystem or pathway that their identifiers have in BiGG, VMH, KEGG or MetaCyc, so a group may be only a fragment of its pathway.

1. (S)-3-Hydroxybutanoyl-CoA:NAD+ oxidoreductase, EC 1.1.1.211, 1.1.1.35
   NAD + (S)-3-Hydroxybutyryl-CoA <=> NADH + H+ + Acetoacetyl-CoA  (cytosol)
   Genes: 1423786_._4_._peg_._970 or 1423786_._4_._peg_._970

2. Acetyl-CoA:acetyl-CoA C-acetyltransferase, EC 2.3.1.9
   2 Acetyl-CoA <=> CoA + Acetoacetyl-CoA  (cytosol)
   Genes: 1423786_._4_._peg_._307 or 1423786_._4_._peg_._307

3. primary_alcohol:NAD+ oxidoreductase, EC 1.1.1.1, 1.1.1.71
   NAD + 1-Alcohol <=> NADH + H+ + RCHO  (cytosol)
   Genes: 1423786_._4_._peg_._1172 or 1423786_._4_._peg_._1253 or 1423786_._4_._peg_._2146 or 1423786_._4_._peg_._2585 or 1423786_._4_._peg_._2640 or 1423786_._4_._peg_._997

Genes: 1423786_._4_._peg_._970, 1423786_._4_._peg_._307, 1423786_._4_._peg_._1172, 1423786_._4_._peg_._1253, 1423786_._4_._peg_._2146, 1423786_._4_._peg_._2585, 1423786_._4_._peg_._2640, 1423786_._4_._peg_._997

Subsystem: Fatty Acid Degradation